One subsystem of Path2Models BMID000000141156, a genome-scale metabolic model of Escherichia coli (strain SE11): 2 reactions and 5 genes.
The model assigns no subsystems; reactions are grouped by the KEGG pathway of their KEGG reaction, so a group may be only a fragment of its pathway. Arrows are two-way because the pipeline did not curate directions.

reaction | equation | compartment | EC | gene rule | PMID
L-tyrosine:2-oxoglutarate aminotransferase | 2-oxoglutarate + L-tyrosine zwitterion <=> 3-(4-hydroxyphenyl)pyruvate + L-glutamate | intracellular | 2.6.1.1, 2.6.1.5, 2.6.1.57, 2.6.1.9 | ECSE_0987 or ECSE_2295 or ECSE_4347 | -
Prephenate:NAD+ oxidoreductase(decarboxylating) | prephenate + NAD(+) <=> NADH(2-) + CO(2) + 3-(4-hydroxyphenyl)pyruvate | intracellular | 1.3.1.12, 1.3.1.43, 1.3.1.52 | ECSE_2884 or MetaCyc_GHUU_2935_MONOMER | -

Subsystem: Novobiocin biosynthesis